Methylglyoxal Degradation IV (SMP0531587)

Organism: Bacteroides sp. D20
Category: Metabolite Pathway / Metabolic
Propagated by homology from SMP0002090

Summary:
Methylglyoxal, also known as pyruvaldehyde, is a cytotoxic compound derived from pyruvic acid. In E. coli, there are at least eight pathways that are responsible for the detoxification of methylglyoxal. The first reaction in this pathway is the reduction of pyruvaldehyde to (S)-lactaldehyde, along with the cofactor NADH, catalyzed by 2,5-diketo-D-gluconic acid reductase subunits A and B. Following this, (S)-lactaldehyde is dehydrogenated into L-lactic acid by the lactaldehyde dehydrogenase enzyme, also using NAD as a cofactor. Finally, L-lactic acid is converted to pyruvic acid by L-lactate dehydrogenase in a reaction involving the reduction of an electron acceptor. Pyruvic acid is then used in glycolysis and pyruvate dehydrogenase pathways.